One subsystem of KBase model GCF_000020145.1, a genome-scale metabolic model of Elusimicrobium minutum Pei191: 4 reactions and 3 genes.
The model file names no subsystems; reactions are grouped by the subsystem or pathway that their identifiers have in BiGG, VMH, KEGG or MetaCyc, so a group may be only a fragment of its pathway.

1. Glycolate oxidase
   Glycolate + Ubiquinone-8 <=> Glyoxalate + Ubiquinol-8  (cytosol)
   Genes: EMIN_RS00250 and EMIN_RS00255

2. Glycolate oxidase
   Glycolate + Menaquinone 8 => Glyoxalate + Menaquinol 8  (cytosol)
   Genes: EMIN_RS00250 and EMIN_RS00255

3. Glycolate oxidase
   Glycolate + 2-Demethylmenaquinone 8 => Glyoxalate + 2-Demethylmenaquinol 8  (cytosol)
   Genes: EMIN_RS00250 and EMIN_RS00255

4. Amylomaltase (maltohexaose), EC 2.4.1.25
   Maltose + Maltohexaose <=> D-Glucose + Maltoheptaose  (cytosol)
   Genes: EMIN_RS01980

Subsystem: Alternate Carbon Metabolism